Sphingolipid metabolism in Lactiplantibacillus plantarum LP91
Subsystem of Lactobacillus plantarum LP91 (Tjmoutinho/Lactobacillus), a genome-scale metabolic model of Lactiplantibacillus plantarum LP91. It holds 3 reactions and 2 genes.
The model file names no subsystems; reactions are grouped by the subsystem or pathway that their identifiers have in BiGG, VMH, KEGG or MetaCyc, so a group may be only a fragment of its pathway.

reaction | equation | compartment | EC | gene rule | PMID
beta-D-Galactosyl-1,4-beta-D-glucosylceramide galactohydrolase | H2O + LacCer <-> Galactose + Glucocerebroside | cytosol | 3.2.1.23 | 1403542_._3_._peg_._2608 | -
beta-D-Galactosyl-1,4-beta-D-glucosylceramide galactohydrolase | H2O + LacCer <-> beta D-Galactose + Glucocerebroside | cytosol | 3.2.1.23 | 1403542_._3_._peg_._2608 | -
Sphingomyelin cholinephosphohydrolase | H2O + Sphingomyelin <-> H+ + Ceramide + Phosphocholine | cytosol | 3.1.4.12 | 1403542_._3_._peg_._2549 | -